Transport, Inner Membrane in an organism or community that the file does not name (part 1 of 2)
Subsystem of bin_48 (msysbio/microbetag), a genome-scale metabolic model of an organism or community that the file does not name. It holds 168 reactions and 61 genes.
The model file names no subsystems; reactions are grouped by the subsystem or pathway that their identifiers have in BiGG, VMH, KEGG or MetaCyc, so a group may be only a fragment of its pathway.

reaction | equation | compartment | EC | gene rule | PMID
1,2 diacylglycerol transport via flipping (periplasm to cytoplasm, n-C12:0) | 1,2-Diacyl-sn-glycerol (didodecanoyl, n-C12:0) [periplasm] → 1,2-Diacyl-sn-glycerol (didodecanoyl, n-C12:0) [cytosol] | several | - | - | -
1,2 diacylglycerol transport via flipping (periplasm to cytoplasm, n-C14:0) | 1,2-Diacyl-sn-glycerol (ditetradecanoyl, n-C14:0) [periplasm] → 1,2-Diacyl-sn-glycerol (ditetradecanoyl, n-C14:0) [cytosol] | several | - | - | -
1,2 diacylglycerol transport via flipping (periplasm to cytoplasm, n-C14:1) | 1,2-Diacyl-sn-glycerol (ditetradec-7-enoyl, n-C14:1) [periplasm] → 1,2-Diacyl-sn-glycerol (ditetradec-7-enoyl, n-C14:1) [cytosol] | several | - | - | -
1,2 diacylglycerol transport via flipping (periplasm to cytoplasm, n-C16:0) | 1,2-Diacyl-sn-glycerol (dihexadecanoyl, n-C16:0) [periplasm] → 1,2-Diacyl-sn-glycerol (dihexadecanoyl, n-C16:0) [cytosol] | several | - | - | -
1,2 diacylglycerol transport via flipping (periplasm to cytoplasm, n-C16:1) | 1,2-Diacyl-sn-glycerol (dihexadec-9-enoyl, n-C16:1) [periplasm] → 1,2-Diacyl-sn-glycerol (dihexadec-9-enoyl, n-C16:1) [cytosol] | several | - | - | -
1,2 diacylglycerol transport via flipping (periplasm to cytoplasm, n-C18:0) | 1,2-Diacyl-sn-glycerol (dioctadecanoyl, n-C18:0) [periplasm] → 1,2-Diacyl-sn-glycerol (dioctadecanoyl, n-C18:0) [cytosol] | several | - | - | -
1,2 diacylglycerol transport via flipping (periplasm to cytoplasm, n-C18:1) | 1,2-Diacyl-sn-glycerol (dioctadec-11-enoyl, n-C18:1) [periplasm] → 1,2-Diacyl-sn-glycerol (dioctadec-11-enoyl, n-C18:1) [cytosol] | several | - | - | -
2 5 diketo D gluconate transport via proton symport  reversible  periplasm | 2,5-diketo-D-gluconate [periplasm] + H+ [periplasm] → 2,5-diketo-D-gluconate [cytosol] + H+ [cytosol] | several | - | - | -
2-Acyl-sn-glycero-3-phosphoethanolamine (n-C12:0) transporter via facilitated diffusion (periplasm) | 2-Acyl-sn-glycero-3-phosphoethanolamine (n-C12:0) [periplasm] → 2-Acyl-sn-glycero-3-phosphoethanolamine (n-C12:0) [cytosol] | several | - | - | -
2-Acyl-sn-glycero-3-phosphoethanolamine (n-C14:0) transporter via facilitated diffusion (periplasm) | 2-Acyl-sn-glycero-3-phosphoethanolamine (n-C14:0) [periplasm] → 2-Acyl-sn-glycero-3-phosphoethanolamine (n-C14:0) [cytosol] | several | - | - | -
2-Acyl-sn-glycero-3-phosphoethanolamine (n-C14:1) transporter via facilitated diffusion (periplasm) | 2-Acyl-sn-glycero-3-phosphoethanolamine (n-C14:1) [periplasm] → 2-Acyl-sn-glycero-3-phosphoethanolamine (n-C14:1) [cytosol] | several | - | - | -
2-Acyl-sn-glycero-3-phosphoethanolamine (n-C16:0) transporter via facilitated diffusion (periplasm) | 2-Acyl-sn-glycero-3-phosphoethanolamine (n-C16:0) [periplasm] → 2-Acyl-sn-glycero-3-phosphoethanolamine (n-C16:0) [cytosol] | several | - | SCN18_26_2_15_R4_B_scaffold_404_14580_16454__ | -
2-Acyl-sn-glycero-3-phosphoethanolamine (n-C16:1) transporter via facilitated diffusion (periplasm) | 2-Acyl-sn-glycero-3-phosphoethanolamine (n-C16:1) [periplasm] → 2-Acyl-sn-glycero-3-phosphoethanolamine (n-C16:1) [cytosol] | several | - | SCN18_26_2_15_R4_B_scaffold_404_14580_16454__ | -
2-Acyl-sn-glycero-3-phosphoethanolamine (n-C18:0) transporter via facilitated diffusion (periplasm) | 2-Acyl-sn-glycero-3-phosphoethanolamine (n-C18:0) [periplasm] → 2-Acyl-sn-glycero-3-phosphoethanolamine (n-C18:0) [cytosol] | several | - | SCN18_26_2_15_R4_B_scaffold_404_14580_16454__ | -
2-Acyl-sn-glycero-3-phosphoethanolamine (n-C18:1) transporter via facilitated diffusion (periplasm) | 2-Acyl-sn-glycero-3-phosphoethanolamine (n-C18:1) [periplasm] → 2-Acyl-sn-glycero-3-phosphoethanolamine (n-C18:1) [cytosol] | several | - | SCN18_26_2_15_R4_B_scaffold_404_14580_16454__ | -
2-Acyl-sn-glycero-3-phosphoglycerol (n-C12:0) transporter via facilitated diffusion (periplasm) | 2-Acyl-sn-glycero-3-phosphoglycerol (n-C12:0) [periplasm] → 2-Acyl-sn-glycero-3-phosphoglycerol (n-C12:0) [cytosol] | several | - | - | -
2-Acyl-sn-glycero-3-phosphoglycerol (n-C14:1) transporter via facilitated diffusion (periplasm) | 2-Acyl-sn-glycero-3-phosphoglycerol (n-C14:1) [periplasm] → 2-Acyl-sn-glycero-3-phosphoglycerol (n-C14:1) [cytosol] | several | - | - | -
2-Acyl-sn-glycero-3-phosphoglycerol (n-C16:0) transporter via facilitated diffusion (periplasm) | 2-Acyl-sn-glycero-3-phosphoglycerol (n-C16:0) [periplasm] → 2-Acyl-sn-glycero-3-phosphoglycerol (n-C16:0) [cytosol] | several | - | SCN18_26_2_15_R4_B_scaffold_404_14580_16454__ | -
2-Acyl-sn-glycero-3-phosphoglycerol (n-C16:1) transporter via facilitated diffusion (periplasm) | 2-Acyl-sn-glycero-3-phosphoglycerol (n-C16:1) [periplasm] → 2-Acyl-sn-glycero-3-phosphoglycerol (n-C16:1) [cytosol] | several | - | SCN18_26_2_15_R4_B_scaffold_404_14580_16454__ | -
2-Acyl-sn-glycero-3-phosphoglycerol (n-C18:0) transporter via facilitated diffusion (periplasm) | 2-Acyl-sn-glycero-3-phosphoglycerol (n-C18:0) [periplasm] → 2-Acyl-sn-glycero-3-phosphoglycerol (n-C18:0) [cytosol] | several | - | SCN18_26_2_15_R4_B_scaffold_404_14580_16454__ | -
2-Acyl-sn-glycero-3-phosphoglycerol (n-C18:1) transporter via facilitated diffusion (periplasm) | 2-Acyl-sn-glycero-3-phosphoglycerol (n-C18:1) [periplasm] → 2-Acyl-sn-glycero-3-phosphoglycerol (n-C18:1) [cytosol] | several | - | SCN18_26_2_15_R4_B_scaffold_404_14580_16454__ | -
2 ketogluconate transporter | 2-Dehydro-D-gluconate [periplasm] + H+ [periplasm] → 2-Dehydro-D-gluconate [cytosol] + H+ [cytosol] | several | - | - | -
Acetoacetate transport via proton symport  (periplasm) | Acetoacetate [periplasm] + H+ [periplasm] → Acetoacetate [cytosol] + H+ [cytosol] | several | - | SCN18_26_2_15_R4_B_scaffold_77_98807_100222__ | -
N-Acetyl-D-glucosamine transport via PEP:Pyr PTS  (periplasm) | N-Acetyl-D-glucosamine [periplasm] + Phosphoenolpyruvate [cytosol] → N-Acetyl-D-glucosamine 6-phosphate [cytosol] + Pyruvate [cytosol] | several | - | SCN18_26_2_15_R4_B_scaffold_34_131470_133200__ | -
Adenosine transport in via proton symport (periplasm) | Adenosine [periplasm] + H+ [periplasm] → Adenosine [cytosol] + H+ [cytosol] | several | - | SCN18_26_2_15_R4_B_scaffold_278_162706_163992__ | -
Ampicilin transport  periplasm | Ampicillin [periplasm] → Ampicillin [cytosol] | several | - | - | -
L-arabinose transport via proton antiport (periplasm) | L-Arabinose [cytosol] + H+ [periplasm] → L-Arabinose [periplasm] + H+ [cytosol] | several | - | SCN18_26_2_15_R4_B_scaffold_77_24296_25489__ | -
Arsenate reversible transport via symport (periplasm) | Arsenate [periplasm] + H+ [periplasm] → Arsenate [cytosol] + H+ [cytosol] | several | - | SCN18_26_2_15_R4_B_scaffold_34_157451_158575__ | -
Beta-alanine transport in via proton symport (periplasm) | Beta-Alanine [periplasm] + H+ [periplasm] → Beta-Alanine [cytosol] + H+ [cytosol] | several | - | SCN18_26_2_15_R4_B_scaffold_42_407815_409194__ | -
Transport of (r)-3-hydroxybutanoate [extraorganism-cytosol](passive) | (R)-3-Hydroxybutanoate [periplasm] + H+ [periplasm] → (R)-3-Hydroxybutanoate [cytosol] + H+ [cytosol] | several | - | SCN18_26_2_15_R4_B_scaffold_42_427185_428582__ | -
Calcium transport via ABC system (periplasm) | ATP [cytosol] + Calcium [periplasm] + H2O [cytosol] → ADP [cytosol] + Calcium [cytosol] + H+ [cytosol] + Phosphate [cytosol] | several | 3.6.3.8 | SCN18_26_2_15_R4_B_scaffold_571_13862_16393__ | -
Cadmium (Cd+2) transport out via proton antiport (periplasm) | Cadmium [cytosol] + H+ [periplasm] + Potassium [periplasm] → Cadmium [periplasm] + H+ [cytosol] + Potassium [cytosol] | several | - | SCN18_26_2_15_R4_B_scaffold_261_46149_46976__ or SCN18_26_2_15_R4_B_scaffold_93_102979_103953__ or (SCN18_26_2_15_R4_B_scaffold_261_40760_41857__ and SCN18_26_2_15_R4_B_scaffold_261_41857_44991__) or (SCN18_26_2_15_R4_B_scaffold_261_40760_41857__ and SCN18_26_2_15_R4_B_scaffold_261_41857_44991__ and SCN18_26_2_15_R4_B_scaffold_93_102979_103953__) | -
Chitobiose transport via PEP:Pyr PTS (periplasm) | N,N'-diacetylchitobiose [periplasm] + Phosphoenolpyruvate [cytosol] → Diacetylchitobiose-6-phosphate [cytosol] + Pyruvate [cytosol] | several | - | SCN18_26_2_15_R4_B_scaffold_34_131470_133200__ | -
Cinnamic acid transport  diffusion  periplasm | Trans-Cinnamate [cytosol] ⇌ Trans-Cinnamate [periplasm] | several | - | - | -
Chloramphenicol transport via diffusion  periplasm to cytosol | Chloramphenicol [periplasm] → Chloramphenicol [cytosol] | several | - | - | -
CO2 transporter via diffusion (periplasm) | CO2 [periplasm] ⇌ CO2 [cytosol] | several | - | none (spontaneous) | -
Cobalt transport out via proton antiporter (periplasm) | Co2+ [cytosol] + H+ [periplasm] + Potassium [periplasm] → Co2+ [periplasm] + H+ [cytosol] + Potassium [cytosol] | several | - | SCN18_26_2_15_R4_B_scaffold_261_46149_46976__ or SCN18_26_2_15_R4_B_scaffold_93_102979_103953__ or (SCN18_26_2_15_R4_B_scaffold_261_40760_41857__ and SCN18_26_2_15_R4_B_scaffold_261_41857_44991__) or (SCN18_26_2_15_R4_B_scaffold_261_40760_41857__ and SCN18_26_2_15_R4_B_scaffold_261_41857_44991__ and SCN18_26_2_15_R4_B_scaffold_93_102979_103953__) | -
L-carnitine outward transport (H+ antiport) | L-Carnitine [periplasm] + H+ [periplasm] → L-Carnitine [cytosol] + H+ [cytosol] | several | - | SCN18_26_2_15_R4_B_scaffold_116_326945_328609__ or SCN18_26_2_15_R4_B_scaffold_14_29006_30349__ | -
Crotonobetaine transport via ABC system (periplasm) | ATP [cytosol] + Crotonobetaine [periplasm] + H2O [cytosol] → ADP [cytosol] + Crotonobetaine [cytosol] + H+ [cytosol] + Phosphate [cytosol] | several | - | - | -
Cronobetaine outward transport (H+ antiport) | Crotonobetaine [periplasm] + H+ [periplasm] ⇌ Crotonobetaine [cytosol] + H+ [cytosol] | several | - | SCN18_26_2_15_R4_B_scaffold_116_326945_328609__ or SCN18_26_2_15_R4_B_scaffold_14_29006_30349__ | -
Copper transport via ABC system (periplasm) | ATP [cytosol] + Copper [periplasm] + H2O [cytosol] → ADP [cytosol] + Copper [cytosol] + H+ [cytosol] + Phosphate [cytosol] | several | 3.6.3.4 | SCN18_26_2_15_R4_B_scaffold_14_325296_327899__ or SCN18_26_2_15_R4_B_scaffold_34_92629_93594__ | -
Cyanate transport via proton symport  periplasm | Hydrogen cyanide [periplasm] + H+ [periplasm] → Hydrogen cyanide [cytosol] + H+ [cytosol] | several | - | - | -
Cytidine transport in via proton symport (periplasm) | Cytidine [periplasm] + H+ [periplasm] → Cytidine [cytosol] + H+ [cytosol] | several | - | SCN18_26_2_15_R4_B_scaffold_278_162706_163992__ | -
Co transport via diffusion (periplasm to cytosol) | Carbon monoxide [periplasm] ⇌ Carbon monoxide [cytosol] | several | - | none (spontaneous) | -
Deoxyadenosine transport in via proton symport (periplasm) | Deoxyadenosine [periplasm] + H+ [periplasm] → Deoxyadenosine [cytosol] + H+ [cytosol] | several | - | SCN18_26_2_15_R4_B_scaffold_278_162706_163992__ | -
D-alanine transport in via proton symport (periplasm) | D-Alanine [periplasm] + H+ [periplasm] → D-Alanine [cytosol] + H+ [cytosol] | several | - | SCN18_26_2_15_R4_B_scaffold_42_407815_409194__ | -
Deoxycytidine transport in via proton symport (periplasm) | Deoxycytidine [periplasm] + H+ [periplasm] → Deoxycytidine [cytosol] + H+ [cytosol] | several | - | SCN18_26_2_15_R4_B_scaffold_278_162706_163992__ | -
Deoxyguanosine transport in via proton symport (periplasm) | Deoxyguanosine [periplasm] + H+ [periplasm] → Deoxyguanosine [cytosol] + H+ [cytosol] | several | - | SCN18_26_2_15_R4_B_scaffold_278_162706_163992__ | -
Deoxyinosine transport in via proton symport (periplasm) | Deoxyinosine [periplasm] + H+ [periplasm] → Deoxyinosine [cytosol] + H+ [cytosol] | several | - | SCN18_26_2_15_R4_B_scaffold_278_162706_163992__ | -
D-serine transport in via proton symport (periplasm) | H+ [periplasm] + D-Serine [periplasm] → H+ [cytosol] + D-Serine [cytosol] | several | - | SCN18_26_2_15_R4_B_scaffold_42_407815_409194__ | -
Deoxyuridine transport in via proton symport (periplasm) | Deoxyuridine [periplasm] + H+ [periplasm] → Deoxyuridine [cytosol] + H+ [cytosol] | several | - | SCN18_26_2_15_R4_B_scaffold_278_162706_163992__ | -
Fatty-acid--CoA ligase (butanoate transport via vectoral Co-A coupling) | ATP [cytosol] + Butyrate (n-C4:0) [periplasm] + Coenzyme A [cytosol] + H+ [periplasm] → AMP [cytosol] + Butanoyl-CoA [cytosol] + H+ [cytosol] + Diphosphate [cytosol] | several | - | SCN18_26_2_15_R4_B_scaffold_521_61828_63393__ | -
Fatty-acid--CoA ligase (isovalerate transport via vectoral Co-A coupling) | 3-Methylbutanoic acid [periplasm] + ATP [cytosol] + Coenzyme A [cytosol] + H+ [periplasm] → AMP [cytosol] + H+ [cytosol] + Isovaleryl-CoA [cytosol] + Diphosphate [cytosol] | several | - | SCN18_26_2_15_R4_B_scaffold_521_61828_63393__ | -
Fatty-acid--CoA ligase (pentanoate / valerate transport via vectoral Co-A coupling) | ATP [cytosol] + Coenzyme A [cytosol] + H+ [periplasm] + Pentanoate [periplasm] → AMP [cytosol] + H+ [cytosol] + Diphosphate [cytosol] + Pentanoyl-CoA [cytosol] | several | - | SCN18_26_2_15_R4_B_scaffold_14_202898_204664__ or SCN18_26_2_15_R4_B_scaffold_521_61828_63393__ | -
Formaldehyde transport via diffusion (periplasm) | Formaldehyde [periplasm] ⇌ Formaldehyde [cytosol] | several | - | none (spontaneous) | -
Iron(II) transport out via antiport (periplasm) | Fe2+ [cytosol] + H+ [periplasm] + Potassium [periplasm] → Fe2+ [periplasm] + H+ [cytosol] + Potassium [cytosol] | several | - | SCN18_26_2_15_R4_B_scaffold_93_102979_103953__ or (SCN18_26_2_15_R4_B_scaffold_261_40760_41857__ and SCN18_26_2_15_R4_B_scaffold_261_41857_44991__) or (SCN18_26_2_15_R4_B_scaffold_261_40760_41857__ and SCN18_26_2_15_R4_B_scaffold_261_41857_44991__ and SCN18_26_2_15_R4_B_scaffold_93_102979_103953__) | -
Enterochelin transport (secretion) | Enterochelin [cytosol] + H+ [periplasm] → Enterochelin [periplasm] + H+ [cytosol] | several | - | - | -
Fructose transport via PEP:Pyr PTS (f6p generating) (periplasm) | D-Fructose [periplasm] + Phosphoenolpyruvate [cytosol] → D-Fructose 6-phosphate [cytosol] + Pyruvate [cytosol] | several | - | SCN18_26_2_15_R4_B_scaffold_34_131470_133200__ | -
D-fructose transport via PEP:Pyr PTS (periplasm) | D-Fructose [periplasm] + Phosphoenolpyruvate [cytosol] → D-Fructose 1-phosphate [cytosol] + Pyruvate [cytosol] | several | - | SCN18_26_2_15_R4_B_scaffold_34_131470_133200__ | -
L-fucose transport via proton symport (periplasm) | L-Fucose [periplasm] + H+ [periplasm] → L-Fucose [cytosol] + H+ [cytosol] | several | - | SCN18_26_2_15_R4_B_scaffold_42_241600_242919__ | -
Sn-glycerol-3-phosphoethanolamine transport via ABC system (periplasm) | ATP [cytosol] + Sn-Glycero-3-phosphoethanolamine [periplasm] + H2O [cytosol] → ADP [cytosol] + Sn-Glycero-3-phosphoethanolamine [cytosol] + H+ [cytosol] + Phosphate [cytosol] | several | - | SCN18_26_2_15_R4_B_scaffold_576_24231_25382__ | -
Sn-glycerol-3-phosphoglycerol transport via ABC system (periplasm) | ATP [cytosol] + Glycerophosphoglycerol [periplasm] + H2O [cytosol] → ADP [cytosol] + Glycerophosphoglycerol [cytosol] + H+ [cytosol] + Phosphate [cytosol] | several | - | SCN18_26_2_15_R4_B_scaffold_576_24231_25382__ | -
D-galactose transport in via proton symport (periplasm) | D-Galactose [periplasm] + H+ [periplasm] → D-Galactose [cytosol] + H+ [cytosol] | several | - | SCN18_26_2_15_R4_B_scaffold_278_270858_272249__ | -
D-glucuronate transport via proton symport, reversible (periplasm) | D-Glucuronate [periplasm] + H+ [periplasm] → D-Glucuronate [cytosol] + H+ [cytosol] | several | - | SCN18_26_2_15_R4_B_scaffold_278_96763_98052__ | -
D-glucose transport via ABC system (periplasm) | ATP [cytosol] + D-Glucose [periplasm] + H2O [cytosol] → ADP [cytosol] + D-Glucose [cytosol] + H+ [cytosol] + Phosphate [cytosol] | several | 3.6.3.17 | SCN18_26_2_15_R4_B_scaffold_576_24231_25382__ | -
D-glucose transport via PEP:Pyr PTS (periplasm) | D-Glucose [periplasm] + Phosphoenolpyruvate [cytosol] → D-Glucose 6-phosphate [cytosol] + Pyruvate [cytosol] | several | - | SCN18_26_2_15_R4_B_scaffold_34_131470_133200__ | -
D-glucose transport in via proton symport (periplasm) | D-Glucose [periplasm] + H+ [periplasm] → D-Glucose [cytosol] + H+ [cytosol] | several | - | SCN18_26_2_15_R4_B_scaffold_278_270858_272249__ | -
L-glutamine transport via ABC system (periplasm) | ATP [cytosol] + L-Glutamine [periplasm] + H2O [cytosol] → ADP [cytosol] + L-Glutamine [cytosol] + H+ [cytosol] + Phosphate [cytosol] | several | 3.6.3.21 | SCN18_26_2_15_R4_B_scaffold_14_614510_615220__ | -
Glutarate reversible transport via symport  periplasm | Glutarate [periplasm] + H+ [periplasm] → Glutarate [cytosol] + H+ [cytosol] | several | - | - | -
Sn-Glycerol 2-phosphate transport via ABC system (periplasm) | ATP [cytosol] + Glycerol 2-phosphate [periplasm] + H2O [cytosol] → ADP [cytosol] + Glycerol 2-phosphate [cytosol] + H+ [cytosol] + Phosphate [cytosol] | several | - | SCN18_26_2_15_R4_B_scaffold_576_24231_25382__ | -
Sn-Glycerol 3-phosphate transport via ABC system (periplasm) | ATP [cytosol] + Glycerol 3-phosphate [periplasm] + H2O [cytosol] → ADP [cytosol] + Glycerol 3-phosphate [cytosol] + H+ [cytosol] + Phosphate [cytosol] | several | 3.6.3.20 | SCN18_26_2_15_R4_B_scaffold_576_24231_25382__ | -
Glycerol transport via channel (periplasm) | Glycerol [cytosol] ⇌ Glycerol [periplasm] | several | - | none (spontaneous) | -
Glycine transport in via proton symport (periplasm) | Glycine [periplasm] + H+ [periplasm] → Glycine [cytosol] + H+ [cytosol] | several | - | SCN18_26_2_15_R4_B_scaffold_42_407815_409194__ | -
Guanosine transport in via proton symport (periplasm) | Guanosine [periplasm] + H+ [periplasm] → Guanosine [cytosol] + H+ [cytosol] | several | - | SCN18_26_2_15_R4_B_scaffold_278_162706_163992__ | -
Glutathione export via ABC system (cytoplasm to periplasm) | ATP [cytosol] + Reduced glutathione [cytosol] + H2O [cytosol] → ADP [cytosol] + Reduced glutathione [periplasm] + H+ [cytosol] + Phosphate [cytosol] | several | - | - | -
H2O transport via diffusion (periplasm) | H2O [periplasm] ⇌ H2O [cytosol] | several | - | SCN18_26_2_15_R4_B_scaffold_14_30820_31566__ (can also be spontaneous) | -
S 3 Hydroxyacetylthio acid transport diffusion C40   periplasm | 3 Hydroxy 4 acetylthiobutanoic acid [periplasm] ⇌ 3 Hydroxy 4 acetylthiobutanoic acid [cytosol] | several | - | - | -
H+/K+ gastric/non-gastric P-ATPase and ABC ATPase (periplasm) | ATP [cytosol] + H2O [cytosol] + Potassium [periplasm] → ADP [cytosol] + H+ [periplasm] + Potassium [cytosol] + Phosphate [cytosol] | several | 3.6.3.10, 3.6.3.12 | SCN18_26_2_15_R4_B_scaffold_397_142102_143922__ and SCN18_26_2_15_R4_B_scaffold_397_146143_147642__ | -
Indole transport via proton symport, irreversible (periplasm) | H+ [periplasm] + Indole [periplasm] → H+ [cytosol] + Indole [cytosol] | several | - | SCN18_26_2_15_R4_B_scaffold_42_359641_360822__ or (SCN18_26_2_15_R4_B_scaffold_42_356455_359628__ and SCN18_26_2_15_R4_B_scaffold_42_359641_360822__) or (SCN18_26_2_15_R4_B_scaffold_77_111137_112252__ and SCN18_26_2_15_R4_B_scaffold_77_32461_33810__) or (SCN18_26_2_15_R4_B_scaffold_42_356455_359628__ and SCN18_26_2_15_R4_B_scaffold_77_111137_112252__ and SCN18_26_2_15_R4_B_scaffold_77_32461_33810__) | -
Inosine transport in via proton symport (periplasm) | H+ [periplasm] + Inosine [periplasm] → H+ [cytosol] + Inosine [cytosol] | several | - | SCN18_26_2_15_R4_B_scaffold_278_162706_163992__ | -
L-alanyl-D-glutamate transport in via proton symport (periplasm) | L-alanine-D-glutamate [periplasm] + H+ [periplasm] → L-alanine-D-glutamate [cytosol] + H+ [cytosol] | several | - | SCN18_26_2_15_R4_B_scaffold_34_240357_242075__ or SCN18_26_2_15_R4_B_scaffold_397_74846_76345__ or SCN18_26_2_15_R4_B_scaffold_93_232923_234137__ | -
L-alanyl-L-glutamate transport in via proton symport (periplasm) | L-alanine-L-glutamate [periplasm] + H+ [periplasm] → L-alanine-L-glutamate [cytosol] + H+ [cytosol] | several | - | SCN18_26_2_15_R4_B_scaffold_34_240357_242075__ or SCN18_26_2_15_R4_B_scaffold_397_74846_76345__ or SCN18_26_2_15_R4_B_scaffold_93_232923_234137__ | -
Lactose transport via proton aniport (periplasm) | H+ [periplasm] + Lactose [cytosol] → H+ [cytosol] + Lactose [periplasm] | several | - | SCN18_26_2_15_R4_B_scaffold_77_24296_25489__ | -
Maltose transport via PEP:Pyr PTS (periplasm) | Maltose [periplasm] + Phosphoenolpyruvate [cytosol] → Maltose 6'-phosphate [cytosol] + Pyruvate [cytosol] | several | - | SCN18_26_2_15_R4_B_scaffold_34_131470_133200__ | -
D-mannose transport via PEP:Pyr PTS (periplasm) | D-Mannose [periplasm] + Phosphoenolpyruvate [cytosol] → D-Mannose 6-phosphate [cytosol] + Pyruvate [cytosol] | several | - | SCN18_26_2_15_R4_B_scaffold_34_131470_133200__ | -
D-methionine transport via ABC system (periplasm) | ATP [cytosol] + H2O [cytosol] + D-Methionine [periplasm] → ADP [cytosol] + H+ [cytosol] + D-Methionine [cytosol] + Phosphate [cytosol] | several | - | SCN18_26_2_15_R4_B_scaffold_77_243209_243886__ or (SCN18_26_2_15_R4_B_scaffold_34_420059_420847__ and SCN18_26_2_15_R4_B_scaffold_34_420982_421665__ and SCN18_26_2_15_R4_B_scaffold_34_421662_422669__) | -
Passive diffusion | M-Xylene [periplasm] ⇌ M-Xylene [cytosol] | several | - | - | -
Nickel transport out via antiport (periplasm) | H+ [periplasm] + Potassium [periplasm] + Nickel [cytosol] → H+ [cytosol] + Potassium [cytosol] + Nickel [periplasm] | several | - | SCN18_26_2_15_R4_B_scaffold_261_46149_46976__ or SCN18_26_2_15_R4_B_scaffold_93_102979_103953__ or (SCN18_26_2_15_R4_B_scaffold_261_40760_41857__ and SCN18_26_2_15_R4_B_scaffold_261_41857_44991__) or (SCN18_26_2_15_R4_B_scaffold_261_40760_41857__ and SCN18_26_2_15_R4_B_scaffold_261_41857_44991__ and SCN18_26_2_15_R4_B_scaffold_93_102979_103953__) | -
Phosphatidate transport via ABC system (n-C12:0, periplasm) | ATP [cytosol] + H2O [cytosol] + 1,2-didodecanoyl-sn-glycerol 3-phosphate [cytosol] → ADP [cytosol] + H+ [cytosol] + 1,2-didodecanoyl-sn-glycerol 3-phosphate [periplasm] + Phosphate [cytosol] | several | - | SCN18_26_2_15_R4_B_scaffold_14_396641_398422__ or SCN18_26_2_15_R4_B_scaffold_93_238352_240118__ | -
Phosphatidate transport via ABC system (n-C14:0, periplasm) | ATP [cytosol] + H2O [cytosol] + 1,2-ditetradecanoyl-sn-glycerol 3-phosphate [cytosol] → ADP [cytosol] + H+ [cytosol] + 1,2-ditetradecanoyl-sn-glycerol 3-phosphate [periplasm] + Phosphate [cytosol] | several | - | SCN18_26_2_15_R4_B_scaffold_14_396641_398422__ or SCN18_26_2_15_R4_B_scaffold_93_238352_240118__ | -